One subsystem of 16bestgem Phaeodactylum tricornutum, a genome-scale metabolic model of Phaeodactylum tricornutum: 3 reactions and 6 genes.

1. IMP 1,2-hydrolase (decyclizing)
   IMP + H2O ⇌ 5-formamido-1-(5-phospho-D-ribosyl)-imidazole-4-carboxamide  (cytosol)
   Genes: PHATRDRAFT_23429

2. 1-(5-Phosphoribosyl)-5-amino-4-carboxyimidazole:L-aspartate ligase
   ATP + 5-amino-1-(5-phospho-D-ribosyl)imidazole-4-carboxylate + L-aspartate → ADP + phosphate + 5'-phosphoribosyl-4-(N-succinocarboxamide)-5-aminoimidazole + H+  (cytosol)
   Genes: (PHATRDRAFT_56630) or (PHATRDRAFT_56626) or (PHATRDRAFT_47067)

3. adenylosuccinate lyase
   5'-phosphoribosyl-4-(N-succinocarboxamide)-5-aminoimidazole → fumarate + 5-amino-1-(5-phospho-D-ribosyl)imidazole-4-carboxamide  (cytosol)
   Genes: (PHATRDRAFT_18087) or (PHATR_43905)

Genes: PHATRDRAFT_18087, PHATR_43905, PHATRDRAFT_23429, PHATRDRAFT_56630, PHATRDRAFT_56626, PHATRDRAFT_47067

Subsystem: inosine-5'-phosphate biosynthesis III